# Sulfur metabolism - Burkholderia humptydooensis MSMB43
KEGG pathway bud00920
Organism: Burkholderia humptydooensis MSMB43 (Prokaryotes > Bacteria > Betaproteobacteria > Burkholderia)
Genes are placed on KEGG's reference pathway by orthology. The organism may not use every step.
Class: Metabolism > Energy metabolism

Sulfur is an essential element for life and the metabolism of organic sulfur compounds plays an important role in the global sulfur cycle. Sulfur occurs in various oxidation states ranging from +6 in sulfate to -2 in sulfide (H2S). Sulfate reduction can occur in both an energy consuming assimilatory pathway and an energy producing dissimilatory pathway. The assimilatory pathway, which is found in a wide range of organisms, produces reduced sulfur compounds for the biosynthesis of S-containing amino acids and does not lead to direct excretion of sulfide. In the dissimilatory pathway, which is restricted to obligatory anaerobic bacterial and archaeal lineages, sulfate (or sulfur) is the terminal electron acceptor of the respiratory chain producing large quantities of inorganic sulfide. Both pathways start from the activation of sulfate by reaction with ATP to form adenylyl sulfate (APS). In the assimilatory pathway APS is converted to 3'-phosphoadenylyl sulfate (PAPS) and then reduced to sulfite, and sulfite is further reduced to sulfide by the assimilatory sulfite reductase. In the dissimilatory pathway APS is directly reduced to sulfite, and sulfite is further reduced to sulfide by the dissimilatory sulfite reductase. The capacity for oxidation of sulfur is quite widespread among bacteria and archaea, comprising phototrophs and chemolithoautotrophs. The SOX (sulfur-oxidation) system is a well-known sulfur oxidation pathway and is found in both photosynthetic and non-photosynthetic sulfur-oxidizing bacteria. Green sulfur bacteria and purple sulfur bacteria carry out anoxygenic photosynthesis with reduced sulfur compounds such as sulfide and elemental sulfur, as well as thiosulfate (in some species with the SOX system), as the electron donor for photoautotrophic growth. In some chemolithoautotrophic sulfur oxidizers (such as Thiobacillus denitrificans), it has been suggested that dissimilatory sulfur reduction enzymes operate in the reverse direction, forming a sulfur oxidation pathway from sulfite to APS and then to sulfate.

Assimilatory sulfate reduction, sulfate => H2S (module M00176, complete in this genome):
Step 1: Sulfate <=> Adenylyl sulfate. ATP + Sulfate <=> Diphosphate + Adenylyl sulfate (R00529, EC 2.7.7.4). Catalysed by sulfate adenylyltransferase subunit 1: AQ610_14335; sulfate adenylyltransferase subunit 2: AQ610_14340.
Step 2: Adenylyl sulfate => 3'-Phosphoadenylyl sulfate. ATP + Adenylyl sulfate <=> ADP + 3'-Phosphoadenylyl sulfate (R00509, EC 2.7.1.25). Catalysed by adenylylsulfate kinase: AQ610_06535.
Step 3: 3'-Phosphoadenylyl sulfate => Sulfite. Thioredoxin + 3'-Phosphoadenylyl sulfate <=> Thioredoxin disulfide + Sulfite + Adenosine 3',5'-bisphosphate (R02021, EC 1.8.4.8). Catalysed by phosphoadenosine phosphosulfate reductase: AQ610_14345.
Step 4: Sulfite <=> Hydrogen sulfide. Hydrogen sulfide + 3 NADP+ + 3 H2O <=> Sulfite + 3 NADPH + 3 H+ (R00858, EC 1.8.1.2). Catalysed by sulfite reductase (NADPH) flavoprotein alpha-component: AQ610_24535; sulfite reductase (NADPH) hemoprotein beta-component: AQ610_14355.

Cysteine biosynthesis, serine => cysteine (module M00021, complete in this genome):
Step 1: L-Serine => O-Acetyl-L-serine. L-Serine + Acetyl-CoA <=> O-Acetyl-L-serine + CoA (R00586, EC 2.3.1.30). Catalysed by serine O-acetyltransferase: AQ610_07050, AQ610_19695, AQ610_23985.
Step 2: O-Acetyl-L-serine + Hydrogen sulfide => L-Cysteine. O-Acetyl-L-serine + Hydrogen sulfide <=> L-Cysteine + Acetate (R00897, EC 2.5.1.47). Catalysed by cysteine synthase: AQ610_25460, AQ610_28805.

Dimethylsulfoniopropionate (DMSP) degradation, demethylation pathway, DMSP => methanethiol (module M00990, partly present):
Step 1: S,S-Dimethyl-beta-propiothetin => 3-(Methylthio)propanoate. Reaction R10333. No gene is listed for this step.
Step 2: 3-(Methylthio)propanoate => 3-(Methylthio)propanoyl-CoA. ATP + 3-(Methylthio)propanoate + CoA <=> AMP + Diphosphate + 3-(Methylthio)propanoyl-CoA (R10820, EC 6.2.1.44). Catalysed by 3-(methylthio)propionyl---CoA ligase: AQ610_07985, AQ610_18065, AQ610_27035.
Step 3: 3-(Methylthio)propanoyl-CoA => 3-(Methylthio)acryloyl-CoA. 3-(Methylthio)propanoyl-CoA + Acceptor <=> 3-(Methylthio)acryloyl-CoA + Reduced acceptor (R11130, EC 1.3.99.41). Catalysed by 3-(methylsulfanyl)propanoyl-CoA dehydrogenase: AQ610_05665, AQ610_15730.
Step 4: 3-(Methylthio)acryloyl-CoA => Methanethiol + Acetaldehyde. Reaction R10936. No gene is listed for this step.

Further reactions:
* Thiosulfate => Tetrathionate. 2 Thiosulfate + 2 Ferricytochrome c <=> Tetrathionate + 2 Ferrocytochrome c (R00029, EC 1.8.2.2). Catalysed by thiosulfate dehydrogenase: AQ610_22000.
* Thiosulfate => Sulfate. Thiosulfate + 5 H2O + 8 Ferricytochrome c <=> 2 Sulfate + 8 Ferrocytochrome c + 10 H+ (R10151). Catalysed by sulfane dehydrogenase subunit SoxC: AQ610_28510; S-disulfanyl-L-cysteine oxidoreductase SoxD: AQ610_28515.
* Hydrogen sulfide => Sulfur. Hydrogen sulfide + 2 Ferricytochrome c <=> Sulfur + 2 Ferrocytochrome c + 2 H+ (R09499, EC 1.8.2.3). Catalysed by sulfide dehydrogenase [flavocytochrome c] flavoprotein chain: AQ610_28430.
* O-Succinyl-L-homoserine + Hydrogen sulfide => Succinate + L-Homocysteine. O-Succinyl-L-homoserine + Hydrogen sulfide <=> L-Homocysteine + Succinate (R01288, EC 2.5.1.-). Catalysed by O-succinylhomoserine sulfhydrylase: AQ610_22185.
* Hydrogen sulfide => Polysulfide. n Hydrogen sulfide + n Quinone <=> Polysulfide + n Hydroquinone (R10152, EC 1.8.5.4). Catalysed by sulfide:quinone oxidoreductase: AQ610_08795.
* Thiosulfate => Sulfite. Thiosulfate + Cyanide ion <=> Sulfite + Thiocyanate (R01931, EC 2.8.1.1). Catalysed by thiosulfate/3-mercaptopyruvate sulfurtransferase: AQ610_28925.
* L-Homoserine => O-Succinyl-L-homoserine. Succinyl-CoA + L-Homoserine <=> CoA + O-Succinyl-L-homoserine (R01777, EC 2.3.1.46). Catalysed by homoserine O-acetyltransferase/O-succinyltransferase: metX (AQ610_17865).
* Taurine => Sulfite. Taurine + 2-Oxoglutarate + Oxygen <=> Sulfite + Aminoacetaldehyde + Succinate + CO2 (R05320, EC 1.14.11.17). Catalysed by taurine dioxygenase: AQ610_22905.
* Alkanesulfonate => Sulfite. Alkanesulfonate + Reduced FMN + Oxygen <=> Aldehyde + FMN + Sulfite + H2O (R07210, EC 1.14.14.5). Catalysed by FMN reductase: AQ610_23630; alkanesulfonate monooxygenase: AQ610_10395, AQ610_27205.
* Dimethyl sulfone => Methanesulfonic acid. Dimethyl sulfone + 2 Reduced FMN + 2 Oxygen <=> Methanesulfonic acid + Formaldehyde + 2 FMN + 2 H2O (R10203, EC 1.14.14.35). Catalysed by dimethylsulfone monooxygenase: AQ610_27610.
* Methanesulfonic acid => Sulfite. Methanesulfonic acid + Reduced FMN + Oxygen <=> FMN + Sulfite + H2O + Formaldehyde (R10206, EC 1.14.14.34, 1.14.14.5). Catalysed by FMN reductase: AQ610_23630; alkanesulfonate monooxygenase: AQ610_10395, AQ610_27205.

Other genes on the map:
* AQ610_16925: thiosulfate transporter subunit [K02048]
* AQ610_10295: sulfate transporter subunit [K23163]
* AQ610_10290: sulfate transporter [K02046]
* AQ610_10285: sulfate ABC transporter permease [K02047]
* AQ610_10280: sulfate ABC transporter ATP-binding protein [K02045; EC 7.3.2.3]
* tauA (AQ610_22910): taurine ABC transporter substrate-binding protein [K15551]
* AQ610_22920: taurine ABC transporter permease [K15552]
* tauB (AQ610_22915): taurine transporter ATP-binding subunit [K10831; EC 7.6.2.7]
* AQ610_00230: nitrate ABC transporter substrate-binding protein [K15553]
* AQ610_26040: sulfonate ABC transporter substrate-binding protein [K15553]
* AQ610_27215: ABC transporter substrate-binding protein [K15553]
* AQ610_27235: sulfonate ABC transporter substrate-binding protein [K15553]
* AQ610_28545: nitrate ABC transporter substrate-binding protein [K15553]
* AQ610_30950: nitrate ABC transporter substrate-binding protein [K15553]
* AQ610_00220: ABC transporter permease [K15554]
* AQ610_10390: ABC transporter permease [K15554]
* AQ610_27220: sulfonate ABC transporter permease [K15554]
* AQ610_28535: ABC transporter permease [K15554]
* AQ610_00225: mannosyltransferase [K15555; EC 7.6.2.14]
* AQ610_10385: aliphatic sulfonate ABC transporter ATP-binding protein [K15555; EC 7.6.2.14]
* AQ610_27225: ABC transporter [K15555; EC 7.6.2.14]
* AQ610_28540: sulfonate ABC transporter ATP-binding protein [K15555; EC 7.6.2.14]

Modules complete in this genome:
* Cysteine biosynthesis, serine => cysteine (M00021)
* Assimilatory sulfate reduction, sulfate => H2S (M00176)
